EMBL GEMs Acetanaerobacterium elongatum CGMCC 1 5012: Transport
Organism: Acetanaerobacterium elongatum CGMCC 1 5012
64 reactions and 68 genes.
The model file names no subsystems; reactions are grouped by the subsystem or pathway that their identifiers have in BiGG, VMH, KEGG or MetaCyc, so a group may be only a fragment of its pathway.

1. 2 Phosphoglycolate transport inout via proton symport
   H+ [extracellular space] + 2-Phosphoglycolate [extracellular space] ⇌ 2-Phosphoglycolate [cytosol] + H+ [cytosol]

2. L arabinitol transport via passive diffusion
   L Arabinitol [extracellular space] ⇌ L Arabinitol [cytosol]

3. N acetyl D mannosamine proton symport
   N-Acetyl-D-mannosamine [extracellular space] + H+ [extracellular space] → N-Acetyl-D-mannosamine [cytosol] + H+ [cytosol]

4. L-alanine transport via ABC system
   ATP [cytosol] + H2O [cytosol] + L-Alanine [extracellular space] → ADP [cytosol] + L-Alanine [cytosol] + H+ [cytosol] + Phosphate [cytosol]
   Genes: WP_092642818.1 and WP_092642821.1 and WP_092642824.1 and WP_092642827.1 and WP_092642865.1

5. Beta Alanine transport in via proton symport
   Beta-Alanine [extracellular space] + H+ [extracellular space] → Beta-Alanine [cytosol] + H+ [cytosol]

6. Calcium efflux  via ABC system, EC 3.6.3, 3.6.3.8
   ATP [cytosol] + Calcium [cytosol] + H2O [cytosol] → ADP [cytosol] + H+ [cytosol] + Phosphate [cytosol] + Calcium [extracellular space]
   Genes: WP_092640069.1

7. Cadmium transport out via ABC system, EC 3.6.3.46
   ATP [cytosol] + Cadmium [cytosol] + H2O [cytosol] → ADP [cytosol] + H+ [cytosol] + Phosphate [cytosol] + Cadmium [extracellular space]
   Genes: WP_092641425.1

8. Choline transport via ABC system
   ATP [cytosol] + H2O [cytosol] + Choline [extracellular space] → ADP [cytosol] + Choline [cytosol] + H+ [cytosol] + Phosphate [cytosol]

9. Citrate transport in via Ni complex
   Citrate [extracellular space] + H+ [extracellular space] + Nickel [extracellular space] → Citrate [cytosol] + H+ [cytosol] + Nickel [cytosol]

10. Cobalt transport via ABC system
   ATP [cytosol] + H2O [cytosol] + Co2+ [extracellular space] → ADP [cytosol] + Co2+ [cytosol] + H+ [cytosol] + Phosphate [cytosol]
   Genes: WP_092637839.1 and WP_092637841.1 and WP_092637843.1

11. COAt
   Coenzyme A [extracellular space] ⇌ Coenzyme A [cytosol]

12. Cytosine transport in via proton symport
   Cytosine [extracellular space] + H+ [extracellular space] → Cytosine [cytosol] + H+ [cytosol]

13. Copper export via ATPase, EC 3.6.3.4
   ATP [cytosol] + Cu2+ [cytosol] + H2O [cytosol] → ADP [cytosol] + H+ [cytosol] + Phosphate [cytosol] + Cu2+ [extracellular space]
   Genes: WP_092643465.1

14. Cytidine transport in via proton symport
   Cytidine [extracellular space] + H+ [extracellular space] → Cytidine [cytosol] + H+ [cytosol]

15. Dextrin transport in via proton symport
   H+ [extracellular space] + Dextrin [extracellular space] → H+ [cytosol] + Dextrin [cytosol]

16. Dihydroxyacetone transport via facilitated diffusion
   Dihydroxyacetone [extracellular space] ⇌ Dihydroxyacetone [cytosol]

17. Dipeptide transport via ABC system  cgly
   ATP [cytosol] + H2O [cytosol] + Cys-Gly [extracellular space] → ADP [cytosol] + Cys-Gly [cytosol] + H+ [cytosol] + Phosphate [cytosol]
   Genes: WP_092640809.1 and WP_092640815.1 and WP_092640818.1 and WP_092640821.1

18. Iron (II) transport via ABC system
   ATP [cytosol] + H2O [cytosol] + Fe2+ [extracellular space] → ADP [cytosol] + Fe2+ [cytosol] + H+ [cytosol] + Phosphate [cytosol]
   Genes: WP_092639552.1 or WP_092640456.1 or WP_092643315.1 or (WP_092643315.1 and WP_092643319.1)

19. Folate transport via proton simport
   H+ [extracellular space] + Folate [extracellular space] ⇌ H+ [cytosol] + Folate [cytosol]

20. Galactitol transport via PEP:Pyr PTS
   Phosphoenolpyruvate [cytosol] + Galactitol [extracellular space] → Galactitol 1-phosphate [cytosol] + Pyruvate [cytosol]

21. D-gluconate transport via proton symport, reversible
   D-Gluconate [extracellular space] + H+ [extracellular space] ⇌ D-Gluconate [cytosol] + H+ [cytosol]
   Genes: WP_092637418.1

22. L-glutamine transport via ABC system, EC 3.6.3.21
   ATP [cytosol] + H2O [cytosol] + L-Glutamine [extracellular space] → ADP [cytosol] + L-Glutamine [cytosol] + H+ [cytosol] + Phosphate [cytosol]
   Genes: WP_092639819.1 and WP_092639821.1 and WP_092639883.1

23. L-glutamate transport via ABC system, EC 3.6.3.21
   ATP [cytosol] + H2O [cytosol] + L-Glutamate [extracellular space] → ADP [cytosol] + L-Glutamate [cytosol] + H+ [cytosol] + Phosphate [cytosol]
   Genes: WP_092638102.1 and WP_092640775.1

24. Glucan transport via ATP transporter
   ATP [cytosol] + H2O [cytosol] + Beta-1,3/1,4-glucan (Barley, n=6, Glc beta1->3,4 Glc) [extracellular space] → ADP [cytosol] + H+ [cytosol] + Phosphate [cytosol] + Beta-1,3/1,4-glucan (Barley, n=6, Glc beta1->3,4 Glc) [cytosol]

25. Glucan transport via ATP transporter
   ATP [cytosol] + H2O [cytosol] + Beta-1,3/1,4-glucan (Barley, n=4, Glc beta1->3,4 Glc) [extracellular space] → ADP [cytosol] + H+ [cytosol] + Phosphate [cytosol] + Beta-1,3/1,4-glucan (Barley, n=4, Glc beta1->3,4 Glc) [cytosol]

26. Glycine betaine transport via proton symport, reversible
   Glycine betaine [extracellular space] + H+ [extracellular space] ⇌ Glycine betaine [cytosol] + H+ [cytosol]

27. Hexadecanoate transport via proton symport
   H+ [periplasm] + Hexadecanoate (n-C16:0) [periplasm] → H+ [cytosol] + Hexadecanoate (n-C16:0) [cytosol]
   Genes: WP_092637817.1

28. Indoleacetaldehyde transport  extracellular
   Indole 3 acetaldehyde [cytosol] ⇌ Indole 3 acetaldehyde [extracellular space]

29. L-isoleucine transport via ABC system
   ATP [cytosol] + H2O [cytosol] + L-Isoleucine [extracellular space] → ADP [cytosol] + H+ [cytosol] + L-Isoleucine [cytosol] + Phosphate [cytosol]
   Genes: WP_092642818.1 and WP_092642821.1 and WP_092642824.1 and WP_092642827.1 and WP_092642865.1

30. L isoleucine reversible transport via proton symport
   H+ [extracellular space] + L-Isoleucine [extracellular space] ⇌ H+ [cytosol] + L-Isoleucine [cytosol]
   Genes: WP_092640682.1 and WP_092640685.1

31. Potassium transport via uniport (facilitated diffusion)
   Potassium [extracellular space] → Potassium [cytosol]
   Genes: WP_092641037.1

32. Lactose transport via ABC system (import)
   ATP [cytosol] + H2O [cytosol] + Lactose [extracellular space] → ADP [cytosol] + H+ [cytosol] + Lactose [cytosol] + Phosphate [cytosol]

33. L-leucine transport via ABC system
   ATP [cytosol] + H2O [cytosol] + L-Leucine [extracellular space] → ADP [cytosol] + H+ [cytosol] + L-Leucine [cytosol] + Phosphate [cytosol]
   Genes: WP_092642818.1 and WP_092642821.1 and WP_092642824.1 and WP_092642827.1 and WP_092642865.1

34. L leucine reversible transport via proton symport
   H+ [extracellular space] + L-Leucine [extracellular space] ⇌ H+ [cytosol] + L-Leucine [cytosol]
   Genes: WP_092640682.1 and WP_092640685.1

35. Laminoribiose transport via ABC-transporter
   ATP [cytosol] + H2O [cytosol] + Laminaribiose [extracellular space] → ADP [cytosol] + H+ [cytosol] + Phosphate [cytosol] + Laminaribiose [cytosol]

36. Maltose transport via ABC system, EC 3.6.3.19
   ATP [cytosol] + H2O [cytosol] + Maltose [extracellular space] → ADP [cytosol] + H+ [cytosol] + Maltose [cytosol] + Phosphate [cytosol]
   Genes: (WP_092638143.1 and WP_092638145.1 and WP_092638147.1) or (WP_092638207.1 and WP_092638209.1 and WP_092638252.1)

37. Maltotriose transport via ABC system, EC 3.6.3
   ATP [cytosol] + H2O [cytosol] + Maltotriose [extracellular space] → ADP [cytosol] + H+ [cytosol] + Maltotriose [cytosol] + Phosphate [cytosol]

38. L-methionine transport via ABC system
   ATP [cytosol] + H2O [cytosol] + L-Methionine [extracellular space] → ADP [cytosol] + H+ [cytosol] + L-Methionine [cytosol] + Phosphate [cytosol]
   Genes: WP_092639323.1 and WP_092639325.1 and WP_092639367.1

39. Magnesium transport via ABC system, EC 3.6.3.2
   ATP [cytosol] + H2O [cytosol] + Magnesium [extracellular space] → ADP [cytosol] + H+ [cytosol] + Magnesium [cytosol] + Phosphate [cytosol]
   Genes: WP_092641394.1

40. Magnesium transport in/out via permease (no H+)
   Magnesium [extracellular space] → Magnesium [cytosol]
   Genes: WP_092643778.1

41. Manganese transport in via proton symport
   H+ [extracellular space] + Mn2+ [extracellular space] → H+ [cytosol] + Mn2+ [cytosol]
   Genes: WP_092640869.1

42. Methanesulfonate transport via ABC system
   ATP [cytosol] + H2O [cytosol] + Methanesulfonate [extracellular space] → ADP [cytosol] + H+ [cytosol] + Methanesulfonate [cytosol] + Phosphate [cytosol]
   Genes: WP_092640155.1 and WP_092642255.1 and WP_092642264.1

43. Nickel transport via ABC system, EC 3.6.3.24
   ATP [cytosol] + H2O [cytosol] + Nickel [extracellular space] → ADP [cytosol] + H+ [cytosol] + Nickel [cytosol] + Phosphate [cytosol]

44. O-antigen unit (O5) translocase
   H+ [periplasm] + Undecaprenyl diphosphate galactose-rhamnose-mannose-abequose-acetyl [cytosol] → H+ [cytosol] + Undecaprenyl diphosphate galactose-rhamnose-mannose-abequose-acetyl [periplasm]

45. O-antigen unit (O5) translocase
   Undecaprenyl diphosphate galactose-rhamnose-mannose-abequose-acetyl [periplasm] → Undecaprenyl diphosphate galactose-rhamnose-mannose-abequose-acetyl [extracellular space]

46. Octadecanoate transport via proton symport
   H+ [periplasm] + Octadecanoate (n-C18:0) [periplasm] → H+ [cytosol] + Octadecanoate (n-C18:0) [cytosol]

47. PACt2r
   H+ [extracellular space] + Phenylacetic acid [extracellular space] ⇌ H+ [cytosol] + Phenylacetic acid [cytosol]

48. Phosphate transport via ABC system, EC 3.6.3.27
   ATP [cytosol] + H2O [cytosol] + Phosphate [extracellular space] → ADP [cytosol] + H+ [cytosol] + 2 Phosphate [cytosol]
   Genes: WP_092643617.1

49. Putrescine transport via ABC system, EC 3.6.3.31
   ATP [cytosol] + H2O [cytosol] + Putrescine [extracellular space] → ADP [cytosol] + H+ [cytosol] + Phosphate [cytosol] + Putrescine [cytosol]
   Genes: WP_092643586.1 and WP_092643587.1 and WP_092643590.1 and WP_092643601.1

50. Raffinose transport in via proton symport
   H+ [extracellular space] + Raffinose [extracellular space] → H+ [cytosol] + Raffinose [cytosol]

51. D-ribose transport via ABC system, EC 3.6.3.17
   ATP [cytosol] + H2O [cytosol] + D-Ribose [extracellular space] → ADP [cytosol] + H+ [cytosol] + Phosphate [cytosol] + D-Ribose [cytosol]
   Genes: WP_092637900.1 and WP_092637902.1 and WP_092637904.1 and WP_092641483.1

52. Riboflavin transport in via proton symport
   H+ [extracellular space] + Riboflavin [extracellular space] → H+ [cytosol] + Riboflavin [cytosol]
   Genes: WP_092640257.1

53. Ferredoxin:NAD oxidoreductase ( 2 protons traslocation)
   3 H+ [cytosol] + Nicotinamide adenine dinucleotide [cytosol] + Ferredoxin (reduced form 4:2) [cytosol] → Nicotinamide adenine dinucleotide - reduced [cytosol] + 2 H+ [extracellular space] + Ferredoxin (oxidized form 4:2) [cytosol]
   Genes: WP_092638706.1 and WP_092638708.1 and WP_092638710.1 and WP_092638712.1 and WP_092638714.1 and WP_092638716.1

54. Sulfate transport in via proton symport
   H+ [extracellular space] + Sulfate [extracellular space] → H+ [cytosol] + Sulfate [cytosol]
   Genes: WP_092640371.1

55. Spermidine transport via ABC system, EC 3.6.3.31
   ATP [cytosol] + H2O [cytosol] + Spermidine [extracellular space] → ADP [cytosol] + H+ [cytosol] + Phosphate [cytosol] + Spermidine [cytosol]
   Genes: WP_092643586.1 and WP_092643587.1 and WP_092643590.1 and WP_092643601.1

56. Sulfur diffusion
   Sulfur [extracellular space] ⇌ Sulfur [cytosol]
   Genes: none (spontaneous)

57. Uracil transport in via proton symport
   H+ [extracellular space] + Uracil [extracellular space] → H+ [cytosol] + Uracil [cytosol]
   Genes: WP_092638486.1

58. L-valine transport via ABC system
   ATP [cytosol] + H2O [cytosol] + L-Valine [extracellular space] → ADP [cytosol] + H+ [cytosol] + Phosphate [cytosol] + L-Valine [cytosol]
   Genes: WP_092642818.1 and WP_092642821.1 and WP_092642824.1 and WP_092642827.1 and WP_092642865.1

59. L valine reversible transport via proton symport
   H+ [extracellular space] + L-Valine [extracellular space] ⇌ H+ [cytosol] + L-Valine [cytosol]
   Genes: WP_092640682.1 and WP_092640685.1

60. Xylotriose ABC transport
   ATP [cytosol] + H2O [cytosol] + Xylotriose [extracellular space] → ADP [cytosol] + H+ [cytosol] + Phosphate [cytosol] + Xylotriose [cytosol]

61. D-xylose transport via ABC system
   ATP [cytosol] + H2O [cytosol] + D-Xylose [extracellular space] → ADP [cytosol] + H+ [cytosol] + Phosphate [cytosol] + D-Xylose [cytosol]
   Genes: WP_092640101.1 and WP_092640103.1 and WP_092643410.1

62. Oligo-xylan ABC transport
   ATP [cytosol] + H2O [cytosol] + Xylan (4 backbone units, 1 glcur side chain) [extracellular space] → ADP [cytosol] + H+ [cytosol] + Phosphate [cytosol] + Xylan (4 backbone units, 1 glcur side chain) [cytosol]

63. Xylobiose ABC transport
   ATP [cytosol] + H2O [cytosol] + Xylobiose [extracellular space] → ADP [cytosol] + H+ [cytosol] + Phosphate [cytosol] + Xylobiose [cytosol]

64. Zinc transport via ABC system, EC 3.6.3.5
   ATP [cytosol] + H2O [cytosol] + Zinc [extracellular space] → ADP [cytosol] + H+ [cytosol] + Phosphate [cytosol] + Zinc [cytosol]
   Genes: WP_092643097.1 and WP_092643100.1 and WP_092643120.1